O-glycan degradation in Escherichia coli DEC5E
Subsystem of AGORA2 Escherichia coli DEC5E, a genome-scale metabolic model of Escherichia coli DEC5E, version 2.01. It holds 5 reactions and 3 genes.

reaction | equation | compartment | EC | gene rule | PMID
GD1BS: GD1b synthase | CMP-N-acetyl-beta-neuraminate(2-) + ganglioside GM1 ⇌ CMP + GD1b + H+ | cytosol | - | WP_000347215.1 or BC00_RS24480 | -
GD2S: GD2 synthase | N-Acetyl-D-galactosaminyl-1,4-beta-N-acetylneuraminyl-2,3-alpha-D- galactosyl-1,4-beta-D-glucosylceramide + CMP-N-acetyl-beta-neuraminate(2-) ⇌ CMP + GD2 + H+ | cytosol | - | WP_000347215.1 or BC00_RS24480 | -
GQ1S: GQ1 synthase | CMP-N-acetyl-beta-neuraminate(2-) + GT1a ⇌ CMP + GQ1 + H+ | cytosol | - | BC00_RS24480 or WP_000347215.1 | -
GT1BS: GT1b synthase | CMP-N-acetyl-beta-neuraminate(2-) + N-acetylneuraminosyl-D-galactosyl-N-acetyl-D-galactosaminyl-(N-acetylneuraminosyl)-D-galactosyl-D-glucosylceramide dianion ⇌ CMP + GT1b + H+ | cytosol | - | WP_000347215.1 or BC00_RS24480 | -
NEU23: Sialidase, Cytosol (Neu2) | GT1b + H2O → N-acetylneuraminate + GD1b | cytosol | - | WP_000871482.1 | -

Genes: WP_000347215.1, BC00_RS24480, WP_000871482.1